Pathway: D-Amino acid metabolism - Acinetobacter baumannii AB0057
KEGG pathway abn00470
Organism: Acinetobacter baumannii AB0057 (Prokaryotes > Bacteria > other Gammaproteobacteria > Acinetobacter)
Derived from the reference map by orthology, which does not show that the pathway is active here.
Class: Metabolism > Metabolism of other amino acids

Hydroxyproline degradation, trans-4-hydroxy-L-proline => 2-oxoglutarate (module M00948, complete in this genome):
1) Hydroxyproline <=> cis-4-Hydroxy-D-proline (R03296, EC 5.1.1.8). Catalysed by 4-hydroxyproline epimerase: AB57_1509.
2) cis-4-Hydroxy-D-proline => 1-Pyrroline-4-hydroxy-2-carboxylate. cis-4-Hydroxy-D-proline + Acceptor <=> 1-Pyrroline-4-hydroxy-2-carboxylate + Reduced acceptor (R11428, EC 1.5.99.-). Catalysed by D-hydroxyproline dehydrogenase subunit beta: AB57_1510; D-hydroxyproline dehydrogenase subunit alpha: AB57_1512; D-hydroxyproline dehydrogenase subunit gamma: AB57_1511.
3) 1-Pyrroline-4-hydroxy-2-carboxylate => 2,5-Dioxopentanoate. 1-Pyrroline-4-hydroxy-2-carboxylate + H2O <=> 2,5-Dioxopentanoate + Ammonia (R02280, EC 3.5.4.22). Catalysed by 1-pyrroline-4-hydroxy-2-carboxylate deaminase: AB57_1505.
4) 2,5-Dioxopentanoate => 2-Oxoglutarate. 2,5-Dioxopentanoate + NADP+ + H2O <=> 2-Oxoglutarate + NADPH + H+ (R00264, EC 1.2.1.26). Catalysed by 2,5-dioxopentanoate dehydrogenase: AB57_2172, AB57_2124, AB57_1515, AB57_1186.

Further reactions:
L-Arginine <=> D-Arginine (R00567, EC 5.1.1.10). Catalysed by amino-acid racemase: AB57_2538.
L-Alanine <=> D-Alanine (R00401, EC 5.1.1.1). Catalysed by alanine racemase: AB57_2513, AB57_0139.
D-Alanine => D-Alanyl-D-alanine. ATP + 2 D-Alanine <=> ADP + Orthophosphate + D-Alanyl-D-alanine (R01150, EC 6.3.2.4). Catalysed by D-alanine-D-alanine ligase: AB57_3785.
L-Glutamine <=> D-Glutamine (R00579, EC 5.1.1.10). Catalysed by amino-acid racemase: AB57_2538.
D-Glutamine => D-Glutamate. D-Glutamine + H2O <=> D-Glutamate + Ammonia (R01579, EC 3.5.1.2, 3.5.1.38). Catalysed by glutaminase: AB57_1038; glutamin-(asparagin-)ase: AB57_1697.
D-Glutamate => UDP-N-acetylmuramoyl-L-alanyl-D-glutamate. ATP + UDP-N-acetylmuramoyl-L-alanine + D-Glutamate <=> ADP + Orthophosphate + UDP-N-acetylmuramoyl-L-alanyl-D-glutamate (R02783, EC 6.3.2.9). Catalysed by UDP-N-acetylmuramoylalanine--D-glutamate ligase: murD (AB57_0334).
L-Glutamate <=> D-Glutamate (R00260, EC 5.1.1.3). Catalysed by glutamate racemase: AB57_0457, AB57_3853.
L-Serine <=> D-Serine (R00589, EC 5.1.1.10). Catalysed by amino-acid racemase: AB57_2538.
D-Serine <=> Pyruvate. D-Serine <=> Pyruvate + Ammonia (R00221, EC 4.3.1.18). Catalysed by D-serine dehydratase: AB57_1052.
L-Ornithine <=> D-Ornithine (R00672, EC 5.1.1.10). Catalysed by amino-acid racemase: AB57_2538.
D-Phenylalanine => Phenylpyruvate. D-Phenylalanine + H2O + Quinone <=> Phenylpyruvate + Ammonia + Hydroquinone (R01374, EC 1.4.5.1). Catalysed by D-amino-acid dehydrogenase: AB57_0138, AB57_2330.
L-Cysteine <=> D-Cysteine (R00903, EC 5.1.1.10). Catalysed by amino-acid racemase: AB57_2538.
LL-2,6-Diaminoheptanedioate <=> meso-2,6-Diaminoheptanedioate (R02735, EC 5.1.1.7). Catalysed by diaminopimelate epimerase: AB57_3043.
meso-2,6-Diaminoheptanedioate => L-Lysine. meso-2,6-Diaminoheptanedioate <=> L-Lysine + CO2 (R00451, EC 4.1.1.20). Catalysed by diaminopimelate decarboxylase: AB57_3044.
L-Lysine <=> D-Lysine (R00460, EC 5.1.1.10). Catalysed by amino-acid racemase: AB57_2538.

Modules complete in this genome:
Hydroxyproline degradation, trans-4-hydroxy-L-proline => 2-oxoglutarate (M00948)
